A KEGG organism pathway
Organism: Dysgonomonas sp. HDW5B (Prokaryotes > Bacteria > Bacteroidota > Dysgonomonas)
The steps and any description are KEGG's general ones. This genome's genes are matched to them by orthology.
Only part of this genome's gene assignments is listed here.

Reaction sequence 1:
(1) L-Aspartate => Iminoaspartate. L-Aspartate + Oxygen <=> Iminoaspartate + Hydrogen peroxide (R00481, EC 1.4.3.16). Catalysed by L-aspartate oxidase: nadB (G7051_08190). Alternatively: L-Aspartate + NAD+ <=> Iminoaspartate + NADH + H+ (R07410, EC 1.4.1.21). Catalysed by aspartate dehydrogenase: G7051_01490. Alternatively: L-Aspartate + NADP+ <=> Iminoaspartate + NADPH + H+ (R07407, EC 1.4.1.21). Catalysed by aspartate dehydrogenase: G7051_01490.
(2) Iminoaspartate => Quinolinate. Quinolinate + 2 H2O + Orthophosphate <=> Iminoaspartate + Glycerone phosphate (R04292, EC 2.5.1.72). Catalysed by quinolinate synthase: nadA (G7051_08195).
(3) Quinolinate => Nicotinate D-ribonucleotide. Nicotinate D-ribonucleotide + Diphosphate + CO2 <=> Quinolinate + 5-Phospho-alpha-D-ribose 1-diphosphate (R03348, EC 2.4.2.19). Catalysed by nicotinate-nucleotide pyrophosphorylase (carboxylating): nadC (G7051_08185).
(4) Nicotinate D-ribonucleotide <=> Deamino-NAD+. ATP + Nicotinate D-ribonucleotide <=> Diphosphate + Deamino-NAD+ (R03005, EC 2.7.7.18). Catalysed by nicotinate-nucleotide adenylyltransferase: G7051_01160.
(5) Deamino-NAD+ => NAD+. ATP + Deamino-NAD+ + L-Glutamine + H2O <=> AMP + Diphosphate + NAD+ + L-Glutamate (R00257, EC 6.3.5.1). Catalysed by NAD+ synthase (glutamine-hydrolysing): G7051_17760.

Further reactions:
* Succinate semialdehyde => Succinate. Succinate semialdehyde + NAD+ + H2O <=> Succinate + NADH + H+ (R00713, EC 1.2.1.16). Catalysed by succinate-semialdehyde dehydrogenase / glutarate-semialdehyde dehydrogenase: G7051_15025.
* Succinate semialdehyde => Succinate. Succinate semialdehyde + NADP+ + H2O <=> Succinate + NADPH + H+ (R00714, EC 1.2.1.16, 1.2.1.79). Catalysed by succinate-semialdehyde dehydrogenase / glutarate-semialdehyde dehydrogenase: G7051_15025.
* Nicotinate D-ribonucleotide <=> Nicotinate. Nicotinate D-ribonucleotide + Diphosphate + ADP + Orthophosphate <=> Nicotinate + 5-Phospho-alpha-D-ribose 1-diphosphate + ATP + H2O + H+ (R01724, EC 6.3.4.21). Catalysed by nicotinate phosphoribosyltransferase: pncB (G7051_04655).
* Nicotinate D-ribonucleotide => Nicotinate D-ribonucleoside. Nicotinate D-ribonucleotide + H2O <=> Nicotinate D-ribonucleoside + Orthophosphate (R03346, EC 3.1.3.5). Catalysed by 5'-nucleotidase: G7051_09040; 5'/3'-nucleotidase: surE (G7051_04120).
* Nicotinate D-ribonucleoside <=> Nicotinate. Nicotinate D-ribonucleoside + Orthophosphate <=> Nicotinate + alpha-D-Ribose 1-phosphate + H+ (R02295, EC 2.4.2.1). Catalysed by purine-nucleoside phosphorylase: G7051_05810.
* Nicotinamide D-ribonucleotide <=> NAD+. ATP + Nicotinamide D-ribonucleotide <=> Diphosphate + NAD+ (R00137, EC 2.7.7.18). Catalysed by nicotinate-nucleotide adenylyltransferase: G7051_01160.
* NAD+ => NADP+. ATP + NAD+ <=> ADP + NADP+ (R00104, EC 2.7.1.23). Catalysed by NAD+ kinase: G7051_03045.
* NAD+ => Nicotinamide. NAD+ + Histone N6-acetyl-L-lysine + H2O <=> Nicotinamide + Histone-L-lysine + O-Acetyl-ADP-ribose + H+ (R10633, EC 2.3.1.286). Catalysed by NAD-dependent protein deacetylase/lipoamidase: G7051_09910.
* NAD+ => Nicotinamide. NAD+ + Protein N6-acetyl-L-lysine + H2O <=> Nicotinamide + Protein lysine + O-Acetyl-ADP-ribose + H+ (R10634, EC 2.3.1.286). Catalysed by NAD-dependent protein deacetylase/lipoamidase: G7051_09910.
* Nicotinamide D-ribonucleotide => Nicotinamide-beta-riboside. Nicotinamide D-ribonucleotide + H2O <=> Nicotinamide-beta-riboside + Orthophosphate (R02323, EC 3.1.3.5). Catalysed by 5'-nucleotidase: G7051_09040; 5'/3'-nucleotidase: surE.
* Nicotinamide-beta-riboside <=> Nicotinamide. Nicotinamide-beta-riboside + Orthophosphate <=> Nicotinamide + alpha-D-Ribose 1-phosphate (R02294, EC 2.4.2.1). Catalysed by purine-nucleoside phosphorylase: G7051_05810.

Name of this pathway: Nicotinate and nicotinamide metabolism - Dysgonomonas sp. HDW5B
KEGG pathway dyh00760
Class: Metabolism > Metabolism of cofactors and vitamins

Modules complete in this genome:
* NAD biosynthesis, aspartate => quinolinate => NAD (M00115)
